One subsystem of C_difficile_630 (cumbof/muODE), a genome-scale metabolic model of an organism or community that the file does not name: 39 reactions and 9 genes.

1. Ethanol:NAD+ oxidoreductase, EC 1.1.1.1
   NAD + Ethanol <-> H+ + NADH + Acetaldehyde  (cytosol)
   Genes: NC_009089_1_1974 or NC_009089_1_3079 or NC_009089_1_3119 or NC_009089_1_347

2. Glycerol:NAD+ oxidoreductase, EC 1.1.1.1
   NAD + Glycerol <-> H+ + NADH + D-Glyceraldehyde  (cytosol)
   Genes: NC_009089_1_1974 or NC_009089_1_3079 or NC_009089_1_3119 or NC_009089_1_347

3. Retinol:NAD+ oxidoreductase, EC 1.1.1.1
   NAD + Retinol <-> H+ + NADH + Retinal  (cytosol)
   Genes: NC_009089_1_1974 or NC_009089_1_3079 or NC_009089_1_3119 or NC_009089_1_347

4. (R)-Mevalonate:NAD+ oxidoreductase, EC 1.1.1.1
   NADH + Mevaldate -> NAD + Mevalonic acid  (cytosol)
   Genes: NC_009089_1_1974 or NC_009089_1_3079 or NC_009089_1_3119 or NC_009089_1_347

5. Propane-1,3-diol:NAD+ 1-oxidoreductase, EC 1.1.1.1
   H+ + NADH + Propanal <-> NAD + Optal  (cytosol)
   Genes: NC_009089_1_1974 or NC_009089_1_3079 or NC_009089_1_3119 or NC_009089_1_347

6. Phenylethylalcohol:NAD+ oxidoreductase, EC 1.1.1.1
   NAD + 2-phenylethanol <-> H+ + NADH + alpha-Tolualdehyde  (cytosol)
   Genes: NC_009089_1_1974 or NC_009089_1_3079 or NC_009089_1_3119 or NC_009089_1_347

7. 4-Hydroxyphenylethanol:NAD+ oxidoreductase, EC 1.1.1.1
   NAD + Tyrosol <-> H+ + NADH + 4-Hydroxyphenylacetaldehyde  (cytosol)
   Genes: NC_009089_1_1974 or NC_009089_1_3079 or NC_009089_1_3119 or NC_009089_1_347

8. rxn03282, EC 1.1.1.1
   NAD + 5beta-Cholestane-3alpha,7alpha,26-triol <-> H+ + NADH + 3alpha,7alpha-Dihydroxy-5beta-cholestan-26-al  (cytosol)
   Genes: NC_009089_1_1974 or NC_009089_1_3079 or NC_009089_1_3119 or NC_009089_1_347

9. 3,4-Dihydroxyphenylethyleneglycol:NAD+ oxidoreductase, EC 1.1.1.1
   NAD + 3,4-Dihydroxyphenylethyleneglycol <-> H+ + NADH + 3,4-Dihydroxymandelaldehyde  (cytosol)
   Genes: NC_009089_1_1974 or NC_009089_1_3079 or NC_009089_1_3119 or NC_009089_1_347

10. 3-Methylbutanol:NAD(P) oxidoreductase, EC 1.1.1.1
   NAD + Isoamyl alcohol <-> H+ + NADH + 3-Methylbutanal  (cytosol)
   Genes: NC_009089_1_1974 or NC_009089_1_3079 or NC_009089_1_3119 or NC_009089_1_347

11. 1-hydroxymethylnaphthalene:NAD+ oxidoreductase, EC 1.1.1.1
   NAD + 1-Naphthalenemethanol <-> H+ + NADH + 1-Naphthaldehyde  (cytosol)
   Genes: NC_009089_1_1974 or NC_009089_1_3079 or NC_009089_1_3119 or NC_009089_1_347

12. (2-naphthyl)methanol:NAD+ oxidoreductase, EC 1.1.1.1
   NAD + (2-Naphthyl)methanol <-> H+ + NADH + 2-Naphthaldehyde  (cytosol)
   Genes: NC_009089_1_1974 or NC_009089_1_3079 or NC_009089_1_3119 or NC_009089_1_347

13. Trichloroethanol:NAD+ oxidoreductase, EC 1.1.1.1
   H+ + NADH + Chloral hydrate -> H2O + NAD + Trichloroethanol  (cytosol)
   Genes: NC_009089_1_1974 or NC_009089_1_3079 or NC_009089_1_3119 or NC_009089_1_347

14. alcophosphamide:NAD+ oxidoreductase, EC 1.1.1.1
   H+ + NADH + Aldophosphamide <-> NAD + Alcophosphamide  (cytosol)
   Genes: NC_009089_1_1974 or NC_009089_1_3079 or NC_009089_1_3119 or NC_009089_1_347

15. 2-phenyl-1,3-propanediol monocarbamate:NAD+ oxidoreductase, EC 1.1.1.1
   NAD + 2-Phenyl-1,3-propanediol monocarbamate <-> H+ + NADH + 3-Carbamoyl-2-phenylpropionaldehyde  (cytosol)
   Genes: NC_009089_1_1974 or NC_009089_1_3079 or NC_009089_1_3119 or NC_009089_1_347

16. 4-hydroxy-5-phenyltetrahydro-1,3-oxazin-2-one:NAD+ oxidoreductase, EC 1.1.1.1
   NAD + 4-Hydroxy-5-phenyltetrahydro-1,3-oxazin-2-one <-> H+ + NADH + 5-Phenyl-1,3-oxazinane-2,4-dione  (cytosol)
   Genes: NC_009089_1_1974 or NC_009089_1_3079 or NC_009089_1_3119 or NC_009089_1_347

17. 3-Methyl-2-oxobutanoate decarboxylase, EC 4.1.1.72
   CO2 + 2-methylpropanal -> H+ + 3-Methyl-2-oxobutanoate  (cytosol)

18. aldehyde dehydrogenase (isobutyl alcohol, NAD), EC 1.1.1.1
   H+ + NADH + 2-methylpropanal -> NAD + Isobutyl alcohol  (cytosol)
   Genes: NC_009089_1_1974 or NC_009089_1_3079 or NC_009089_1_3119 or NC_009089_1_347

19. trans-3-Chloro-2-propene-1-ol:NAD+ oxidoreductase, EC 1.1.1.1
   NAD + trans-3-Chloro-2-propene-1-ol <-> H+ + NADH + 3-Chloroallyl aldehyde  (cytosol)
   Genes: NC_009089_1_1974 or NC_009089_1_3079 or NC_009089_1_3119 or NC_009089_1_347

20. cis-3-Chloro-2-propene-1-ol:NAD+ oxidoreductase, EC 1.1.1.1
   NAD + cis-3-Chloro-2-propene-1-ol <-> H+ + NADH + cis-3-Chloroallyl aldehyde  (cytosol)
   Genes: NC_009089_1_1974 or NC_009089_1_3079 or NC_009089_1_3119 or NC_009089_1_347

21. (R)-2,3-Dihydroxy-3-methylbutanoate:NADP+ oxidoreductase (isomerizing), EC 1.1.1.86
   NADP + (2R)-2,3-dihydroxy-3-methylbutanoate <-> H+ + NADPH + (2S)-2-hydroxy-2-methyl-3-oxobutanoate  (cytosol)
   Genes: NC_009089_1_1612

22. (S)-2-Acetolactate pyruvate-lyase (carboxylating), EC 2.2.1.6
   TPP + (2S)-2-hydroxy-2-methyl-3-oxobutanoate <-> Pyruvate + 2-Hydroxyethyl-ThPP  (cytosol)
   Genes: NC_009089_1_1613

23. pyruvate:pyruvate acetaldehydetransferase (decarboxylating), EC 2.2.1.6
   H+ + 2 Pyruvate -> CO2 + ALCTT  (cytosol)
   Genes: NC_009089_1_1613

24. 2-Acetolactate pyruvate-lyase (carboxylating), EC 2.2.1.6
   ALCTT + TPP <-> Pyruvate + 2-Hydroxyethyl-ThPP  (cytosol)
   Genes: NC_009089_1_1613

25. pyruvate:thiamin diphosphate acetaldehydetransferase (decarboxylating), EC 2.2.1.6
   H+ + Pyruvate + TPP -> CO2 + 2-Hydroxyethyl-ThPP  (cytosol)
   Genes: NC_009089_1_1613 and NC_009089_1_39 and NC_009089_1_40

26. (S)-2-Aceto-2-hydroxybutanoate pyruvate-lyase (carboxylating), EC 2.2.1.6
   2-Hydroxyethyl-ThPP + 2-Oxobutyrate <-> TPP + 2-Aceto-2-hydroxybutanoate  (cytosol)
   Genes: NC_009089_1_1613

27. (S)-2-Aceto-2-hydroxybutanoate:NADP+ oxidoreductase (isomerizing), EC 1.1.1.86
   2-Aceto-2-hydroxybutanoate <-> (R)-3-Hydroxy-3-methyl-2-oxopentanoate  (cytosol)
   Genes: NC_009089_1_1612

28. (R)-2,3-Dihydroxy-3-methylpentanoate:NADP+ oxidoreductase (isomerizing), EC 1.1.1.86
   NADP + 2,3-Dihydroxy-3-methylvalerate <-> H+ + NADPH + (R)-3-Hydroxy-3-methyl-2-oxopentanoate  (cytosol)
   Genes: NC_009089_1_1612

29. ketol-acid reductoisomerase (2-Acetolactate), EC 1.1.1.86
   H+ + NADPH + 2-Aceto-2-hydroxybutanoate <-> NADP + 2,3-Dihydroxy-3-methylvalerate  (cytosol)
   Genes: NC_009089_1_1612

30. (R)-2,3-Dihydroxy-3-methylpentanoate hydro-lyase, EC 4.2.1.9
   2,3-Dihydroxy-3-methylvalerate -> H2O + 3MOP  (cytosol)
   Genes: NC_009089_1_2090

31. (3S)-3-Methyl-2-oxopentanoate carboxy-lyase, EC 4.1.1.72
   H+ + 3MOP -> CO2 + 2-Methylbutanal  (cytosol)

32. dihydroxy-acid dehydratase (2,3-dihydroxy-3-methylpentanoate), EC 4.2.1.9
   2,3-Dihydroxy-3-methylvalerate -> H2O + (R)-2-Oxo-3-methylpentanoate  (cytosol)
   Genes: NC_009089_1_2090

33. pyruvate:2-oxobutanoate acetaldehydetransferase (decarboxylating), EC 2.2.1.6
   H+ + Pyruvate + 2-Oxobutyrate -> CO2 + 2-Aceto-2-hydroxybutanoate  (cytosol)
   Genes: NC_009089_1_1613

34. pyruvate:pyruvate acetaldehydetransferase (decarboxylating), EC 2.2.1.6
   H+ + 2 Pyruvate -> CO2 + (2S)-2-hydroxy-2-methyl-3-oxobutanoate  (cytosol)
   Genes: NC_009089_1_1613

35. (S)-2-Acetolactate methylmutase, EC 1.1.1.86
   (2S)-2-hydroxy-2-methyl-3-oxobutanoate <-> 2-Oxo-3-hydroxyisovalerate  (cytosol)
   Genes: NC_009089_1_1612

36. (R)-2,3-Dihydroxy-3-methylbutanoate:NADP+ oxidoreductase (isomerizing), EC 1.1.1.86
   NADP + 2,3-Dihydroxy-isovalerate <-> H+ + NADPH + 2-Oxo-3-hydroxyisovalerate  (cytosol)
   Genes: NC_009089_1_1612

37. 2,3-Dihydroxy-3-methylbutanoate:NADP+ oxidoreductase (isomerizing), EC 1.1.1.86
   H+ + ALCTT + NADPH -> NADP + 2,3-Dihydroxy-isovalerate  (cytosol)
   Genes: NC_009089_1_1612

38. 2,3-Dihydroxy-3-methylbutanoate hydro-lyase, EC 4.2.1.9
   2,3-Dihydroxy-isovalerate -> H2O + 3-Methyl-2-oxobutanoate  (cytosol)
   Genes: NC_009089_1_2090

39. (R)-2,3-Dihydroxy-3-methylbutanoate hydro-lyase, EC 4.2.1.9
   (2R)-2,3-dihydroxy-3-methylbutanoate -> H2O + 3-Methyl-2-oxobutanoate  (cytosol)
   Genes: NC_009089_1_2090

Subsystem: pyruvate fermentation to isobutanol (engineered)